Burkholderia_pseudomallei_K96243_SEED_model (yw595/SEED): genome-scale metabolic model of Burkholderia pseudomallei K96243
File Seed272560.3.xml in the GitHub repository yw595/SEED.

The model has 1440 reactions, 1391 metabolites and 1185 genes. Metabolites by compartment: cytosol 1142, extracellular 249.

Subsystems (reactions, genes):
- Reactions with no subsystem: 685, 510
- Exchange and demand reactions: 125, 0
- Fatty Acid Biosynthesis FASII: 33, 17
- Purine conversions: 26, 17
- Coenzyme B12 biosynthesis: 26, 19
- pyrimidine conversions: 24, 15
- Methionine Biosynthesis: 20, 20
- TCA Cycle: 15, 20
- Branched-Chain Amino Acid Biosynthesis: 14, 14
- KDO2-Lipid A biosynthesis: 13, 16
- NAD and NADP cofactor biosynthesis global: 13, 15
- De Novo Purine Biosynthesis: 12, 12
- Folate Biosynthesis: 12, 11
- Heme and Siroheme Biosynthesis: 11, 12
- Mevalonate Branch of Isoprenoid Biosynthesis: 10, 9
- Coenzyme A Biosynthesis: 10, 12
- Arginine Biosynthesis: 9, 15
- Pyridoxin (Vitamin B6) Biosynthesis: 9, 7
- Histidine Biosynthesis: 9, 12
- Tryptophan synthesis: 9, 8
- Proline, 4-hydroxyproline uptake and utilization: 8, 5
- Ubiquinone Biosynthesis: 8, 11
- Aromatic amino acid degradation: 8, 10
- Isoleucine degradation: 8, 22
- Inositol catabolism: 8, 10
- Valine degradation: 8, 22
- Riboflavin, FMN and FAD metabolism: 8, 9
- Glutamine, Glutamate, Aspartate and Asparagine Biosynthesis: 8, 14
- Leucine Degradation and HMG-CoA Metabolism: 8, 12
- n-Phenylalkanoic acid degradation: 8, 20
- Formaldehyde assimilation: Ribulose monophosphate pathway: 8, 9
- Arginine and Ornithine Degradation: 7, 7
- Common Pathway For Synthesis of Aromatic Compounds (DAHP synthase to chorismate): 7, 13
- Cobalamin synthesis: 7, 9
- Thiamin biosynthesis: 7, 8
- Lysine Biosynthesis DAP Pathway: 7, 11
- Methylcitrate cycle: 6, 7
- Pterin biosynthesis: 6, 6
- Inorganic Sulfur Assimilation: 6, 8
- Polyamine Metabolism: 6, 6
- Glycerol and Glycerol-3-phosphate Uptake and Utilization: 6, 6
- Pyruvate Alanine Serine Interconversions: 6, 10
- Pentose phosphate pathway: 5, 6
- Glycolysis and Gluconeogenesis: 5, 6
- Proline Synthesis: 5, 4
- Glycolate, glyoxylate interconversions: 5, 4
- Histidine Degradation: 5, 6
- Pyruvate metabolism I: anaplerotic reactions, PEP: 5, 7
- LOS core oligosaccharide biosynthesis: 5, 4
- Catechol branch of beta-ketoadipate pathway: 5, 6
- MLST: 5, 5
- Ribitol, Xylitol, Arabitol, Mannitol and Sorbitol utilization: 4, 9
- Acetyl-CoA fermentation to Butyrate: 4, 7
- Protocatechuate branch of beta-ketoadipate pathway: 4, 6
- Sialic Acid Metabolism: 4, 3
- dTDP-rhamnose synthesis: 4, 4
- Chitin and N-acetylglucosamine utilization: 4, 5
- Pyruvate metabolism II: acetyl-CoA, acetogenesis from pyruvate: 4, 6
- Deoxyribose and Deoxynucleoside Catabolism: 4, 4
- Methylglyoxal Metabolism: 4, 5
- Biotin biosynthesis: 4, 6
- Threonine and Homoserine Biosynthesis: 4, 4
- Fermentations: Mixed acid: 3, 6
- Threonine degradation: 3, 3
- Butanol Biosynthesis: 3, 12
- Sucrose utilization: 3, 3
- Entner-Doudoroff Pathway: 3, 5
- Trehalose Biosynthesis: 3, 4
- Isoprenoid Biosynthesis: 3, 3
- Serine Biosynthesis: 3, 9
- Benzoate degradation: 3, 3
- Alanine biosynthesis: 3, 5
- Sucrose Metabolism: 3, 4
- Choline and Betaine Uptake and Betaine Biosynthesis: 3, 2
- Glycerolipid and Glycerophospholipid Metabolism in Bacteria: 3, 8
- Macromolecule biosynthesis: 3, 108
- Siderophore enterobactin biosynthesis and ferric enterbactin transport: 2, 3
- D-gluconate and ketogluconates metabolism: 2, 2
- D-galactonate catabolism: 2, 2
- Mannose Metabolism: 2, 4
- Biphenyl Degradation: 2, 2
- Glycine cleavage system: 2, 3
- Protection from Reactive Oxygen Species: 2, 5
- Phenylalanine and Tyrosine Branches from Chorismate: 2, 1
- D-Galacturonate Utilization: 2, 3
- D-galactarate, D-glucarate and D-glycerate catabolism: 2, 3
- Glyoxylate bypass: 2, 2
- D-ribose utilization: 2, 4
- Carotenoids: 2, 1
- One-carbon metabolism by tetrahydropterines: 2, 3
- Glutathione synthesis: 2, 2
- Serine-glyoxylate cycle: 2, 2
- CMP-N-acetylneuraminate Biosynthesis: 1, 1
- Dihydroxyacetone kinases: 1, 3
- Colanic acid biosynthesis: 1, 1
- Methicillin resistance in Staphylococci: 1, 1
- Lysine degradation: 1, 1
- D-Tagatose and Galactitol Utilization: 1, 1
- Fructose utilization: 1, 1
- Protein Acetylation and Deacetylation in Bacteria: 1, 2
- Di-Inositol-Phosphate biosynthesis: 1, 1
- Calvin-Benson cycle: 1, 1
- Menaquinone and Phylloquinone Biosynthesis: 1, 2
- Lipid A-Ara4N pathway ( Polymyxin resistance ): 1, 1
- Respiratory dehydrogenases 1: 1, 3
- Glu-tRNA(Gln) transamidation: 1, 1
- Chorismate Synthesis: 1, 2
- tRNA modification Archaea Henri: 1, 4
- Teichoic and lipoteichoic acids biosynthesis: 1, 2
- Fermentations: Lactate: 1, 1
- Beta-Glucoside Metabolism: 1, 1
- Nudix proteins (nucleoside triphosphate hydrolases): 1, 1
- Threonine anaerobic catabolism gene cluster: 1, 1
- N-linked Glycosylation in Bacteria: 1, 2
- Fructooligosaccharides(FOS) and Raffinose Utilization: 1, 1
- Phenylalanine synthesis: 1, 2
- Trehalose Uptake and Utilization: 1, 1
- Propanediol utilization: 1, 1
- Formate dehydrogenase: 1, 6
- Ethanolamine utilization: 1, 2
- tRNA processing: 1, 7
- Terminal cytochrome C oxidases: 1, 6
- Hexitol degradation: 1, 1
- Urea decomposition: 1, 7
- Glyoxylate Synthesis: 1, 1

Biomass reaction Biomass: 34.7965 H2O + 40.1701 ATP + 0.00432133 NAD + 0.00432133 NADP + 0.00432133 CoA + 0.00432133 FAD + 0.00432133 Pyridoxal phosphate + 0.00432133 S-Adenosyl-L-methionine + 0.256013 L-Glutamate + 0.00432133 Heme + 0.00432133 Mn2+ + 0.595803 Glycine + 0.00432133 Zn2+ + 0.500058 L-Alanine + 0.209101 GTP + 0.333546 L-Lysine + 0.234679 L-Aspartate + 0.00432133 GSH + 0.00432133 Sulfate + 0.288275 L-Arginine + 0.129877 CTP + 0.256013 L-Glutamine + 0.209702 L-Serine + 0.00432133 TPP + 0.00432133 Cu2+ + 0.149341 L-Methionine + 0.140267 UTP + 0.00432133 Ca2+ + 0.0551573 L-Tryptophan + 0.180562 L-Phenylalanine + 0.134251 L-Tyrosine + 0.0889802 L-Cysteine + 0.00432133 Tetrahydrofolate + 0.00432133 Cl- + 0.438657 L-Leucine + 0.00750318 dATP + 0.0926226 L-Histidine + 0.215426 L-Proline + 0.234679 L-Asparagine + 0.00432133 Co2+ + 0.411598 L-Valine + 0.246647 L-Threonine + 0.00432133 Calomide + 0.00432133 10-Formyltetrahydrofolate + 0.00432133 K+ + 0.00432133 Riboflavin + 0.0159874 dGTP + 0.00432133 Mg_Mg + 0.00432133 Spermidine + 0.282551 L-Isoleucine + 0.00432133 5-Methyltetrahydrofolate + 0.0159874 dCTP + 0.00750318 TTP + 0.0290879 Bactoprenyl diphosphate + 0.00432133 Fe2+ + 0.00432133 fe3 + 0.00432133 ACP + 0.0290879 core oligosaccharide lipid A + 0.010648 phosphatidylethanolamine dioctadecanoyl + 0.010648 Phosphatidylglycerol dioctadecanoyl + 0.00432133 Ubiquinone-8 + 0.0290879 Peptidoglycan polymer (n subunits) + 0.010648 Diisoheptadecanoylphosphatidylethanolamine + 0.010648 Dianteisoheptadecanoylphosphatidylethanolamine + 0.010648 Diisoheptadecanoylphosphatidylglycerol + 0.010648 Dianteisoheptadecanoylphosphatidylglycerol + 0.010648 Stearoylcardiolipin (B. subtilis) + 0.010648 Isoheptadecanoylcardiolipin (B. subtilis) + 0.010648 Anteisoheptadecanoylcardiolipin (B. subtilis) + Protein biosynthesis + DNA replication + RNA transcription => 40 ADP + 39.9957 Phosphate + 0.602402 PPi + 40 H+ + 0.00432133 Dimethylbenzimidazole + 0.00432133 Cobinamide + Biomass + 0.00432133 apo-ACP + 0.0290879 Peptidoglycan polymer (n-1 subunits)